One subsystem of filtered-Reactions.tbl (DriesClose/Validation-PaRMMoSaHN), a genome-scale metabolic model of an organism or community that the file does not name: 30 reactions and 7 genes.

1. D-Fructose 1-phosphate D-glyceraldehyde-3-phosphate-lyase, EC 4.1.2.13, 4.1.2.7
   D-fructose-1-phosphate <-> Glycerone-phosphate + D-Glyceraldehyde  (cytosol)
   Genes: BCPNCO_04390 or BCPNCO_19440

2. D-fructose-1,6-bisphosphate D-glyceraldehyde-3-phosphate-lyase (glycerone-phosphate-forming), EC 4.1.2.13, 4.1.2.7
   D-fructose-1,6-bisphosphate <-> Glycerone-phosphate + Glyceraldehyde3-phosphate  (cytosol)
   Genes: BCPNCO_04390 or BCPNCO_19440

3. Sedoheptulose 1,7-bisphosphate D-glyceraldehyde-3-phosphate-lyase, EC 4.1.2.13, 4.1.2.7
   Sedoheptulose 1,7-bisphosphate <-> Glycerone-phosphate + D-Erythrose4-phosphate  (cytosol)
   Genes: BCPNCO_04390 or BCPNCO_19440

4. beta-D-fructose-1,6-bisphosphate D-glyceraldehyde-3-phosphate-lyase (glycerone-phosphate-forming), EC 4.1.2.13, 4.1.2.7
   1,6-di-O-phosphonato-beta-D-fructofuranose <-> Glycerone-phosphate + Glyceraldehyde3-phosphate  (cytosol)
   Genes: BCPNCO_04390 or BCPNCO_19440

5. D-Fructose 6-phosphate:D-glyceraldehyde-3-phosphate glycolaldehyde transferase, EC 2.2.1.1
   D-fructose-6-phosphate + Glyceraldehyde3-phosphate <-> D-Xylulose5-phosphate + D-Erythrose4-phosphate  (cytosol)
   Genes: BCPNCO_04985 or BCPNCO_07055

6. Sedoheptulose-7-phosphate:D-glyceraldehyde-3-phosphate glycolaldehyde transferase, EC 2.2.1.1
   Glyceraldehyde3-phosphate + Sedoheptulose7-phosphate <-> ribose-5-phosphate + D-Xylulose5-phosphate  (cytosol)
   Genes: BCPNCO_04985 or BCPNCO_07055

7. sedoheptulose-7-phosphate:D-glyceraldehyde-3-phosphate glycolaldehydetransferase, EC 2.2.1.1
   ribose-5-phosphate + Aminofructose 6-phosphate <-> Sedoheptulose7-phosphate + Iminoerythrose 4-phosphate  (cytosol)
   Genes: BCPNCO_04985 or BCPNCO_07055

8. sedoheptulose-7-phosphate:D-glyceraldehyde-3-phosphate glyceronetransferase, EC 2.2.1.2
   Glyceraldehyde3-phosphate + Sedoheptulose7-phosphate <-> D-fructose-6-phosphate + D-Erythrose4-phosphate  (cytosol)
   Genes: BCPNCO_07050

9. ATP:D-fructose-6-phosphate 1-phosphotransferase, EC 2.7.1.11
   ATP + D-fructose-6-phosphate -> H+ + ADP + D-fructose-1,6-bisphosphate  (cytosol)
   Genes: BCPNCO_02825

10. CTP:D-fructose-6-phosphate 1-phosphotransferase, EC 2.7.1.11
   CTP + D-fructose-6-phosphate -> H+ + CDP + D-fructose-1,6-bisphosphate  (cytosol)
   Genes: BCPNCO_02825

11. UTP:D-fructose-6-phosphate 1-phosphotransferase, EC 2.7.1.11
   UTP + D-fructose-6-phosphate -> H+ + UDP + D-fructose-1,6-bisphosphate  (cytosol)
   Genes: BCPNCO_02825

12. ITP:D-fructose-6-phosphate 1-phosphotransferase, EC 2.7.1.11
   ITP + D-fructose-6-phosphate -> H+ + IDP + D-fructose-1,6-bisphosphate  (cytosol)
   Genes: BCPNCO_02825

13. beta-D-Fructose 6-phosphate:D-glyceraldehyde-3-phosphate glycolaldehyde transferase, EC 2.2.1.1
   Glyceraldehyde3-phosphate + 6-O-phosphonato-beta-D-fructofuranose <-> D-Xylulose5-phosphate + D-Erythrose4-phosphate  (cytosol)
   Genes: BCPNCO_04985 or BCPNCO_07055

14. D-xylulose-5-phosphate:thiamin diphosphate glycolaldehydetransferase, EC 2.2.1.1
   TPP + D-Xylulose5-phosphate <-> Glyceraldehyde3-phosphate + 2-(1,2-Dihydroxyethyl)-TPP  (cytosol)
   Genes: BCPNCO_04985 or BCPNCO_07055

15. Sedoheptulose-7-phosphate:D-glyceraldehyde-3-phosphate glycolaldehyde transferase, EC 2.2.1.1
   Glyceraldehyde3-phosphate + Sedoheptulose7-phosphate <-> D-Xylulose5-phosphate + alpha-D-Ribose 5-phosphate  (cytosol)
   Genes: BCPNCO_04985 or BCPNCO_07055

16. sedoheptulose-7-phosphate:D-glyceraldehyde-3-phosphate glycolaldehydetransferase, EC 2.2.1.1
   Aminofructose 6-phosphate + alpha-D-Ribose 5-phosphate <-> Sedoheptulose7-phosphate + Iminoerythrose 4-phosphate  (cytosol)
   Genes: BCPNCO_04985 or BCPNCO_07055

17. ATP:Sedoheptulose 7-phosphate 1-phosphotransferase, EC 2.7.1.11
   ATP + Sedoheptulose7-phosphate -> H+ + ADP + Sedoheptulose 1,7-bisphosphate  (cytosol)
   Genes: BCPNCO_02825

18. CTP:Sedoheptulose 7-phosphate 1-phosphotransferase, EC 2.7.1.11
   CTP + Sedoheptulose7-phosphate -> H+ + CDP + Sedoheptulose 1,7-bisphosphate  (cytosol)
   Genes: BCPNCO_02825

19. UTP:Sedoheptulose 7-phosphate 1-phosphotransferase, EC 2.7.1.11
   UTP + Sedoheptulose7-phosphate -> H+ + UDP + Sedoheptulose 1,7-bisphosphate  (cytosol)
   Genes: BCPNCO_02825

20. ITP:Sedoheptulose 7-phosphate 1-phosphotransferase, EC 2.7.1.11
   ITP + Sedoheptulose7-phosphate -> H+ + IDP + Sedoheptulose 1,7-bisphosphate  (cytosol)
   Genes: BCPNCO_02825

21. D-Sedoheptulose-7-phosphate:thiamin diphosphate glycolaldehydetransferase, EC 2.2.1.1
   TPP + Sedoheptulose7-phosphate <-> ribose-5-phosphate + 2-(1,2-Dihydroxyethyl)-TPP  (cytosol)
   Genes: BCPNCO_04985 or BCPNCO_07055

22. D-Sedoheptulose-7-phosphate:thiamin diphosphate glycolaldehydetransferase, EC 2.2.1.1
   TPP + Sedoheptulose7-phosphate <-> 2-(1,2-Dihydroxyethyl)-TPP + alpha-D-Ribose 5-phosphate  (cytosol)
   Genes: BCPNCO_04985 or BCPNCO_07055

23. ATP:D-tagatose-6-phosphate 1-phosphotransferase, EC 2.7.1.11
   ATP + D-Tagatose 6-phosphate -> H+ + ADP + D-Tagatose 1,6-biphosphate  (cytosol)
   Genes: BCPNCO_02825 or BCPNCO_15085

24. CTP:D-Tagatose 6-phosphate 1-phosphotransferase, EC 2.7.1.11
   CTP + D-Tagatose 6-phosphate -> H+ + CDP + D-Tagatose 1,6-biphosphate  (cytosol)
   Genes: BCPNCO_02825

25. UTP:D-Tagatose 6-phosphate 1-phosphotransferase, EC 2.7.1.11
   UTP + D-Tagatose 6-phosphate -> H+ + UDP + D-Tagatose 1,6-biphosphate  (cytosol)
   Genes: BCPNCO_02825

26. ITP:D-Tagatose 6-phosphate 1-phosphotransferase, EC 2.7.1.11
   ITP + D-Tagatose 6-phosphate -> H+ + IDP + D-Tagatose 1,6-biphosphate  (cytosol)
   Genes: BCPNCO_02825

27. CTP:D-fructose-6-phosphate 1-phosphotransferase, EC 2.7.1.11
   CTP + 6-O-phosphonato-beta-D-fructofuranose -> H+ + CDP + 1,6-di-O-phosphonato-beta-D-fructofuranose  (cytosol)
   Genes: BCPNCO_02825

28. UTP:D-fructose-6-phosphate 1-phosphotransferase, EC 2.7.1.11
   UTP + 6-O-phosphonato-beta-D-fructofuranose -> H+ + UDP + 1,6-di-O-phosphonato-beta-D-fructofuranose  (cytosol)
   Genes: BCPNCO_02825

29. ITP:D-fructose-6-phosphate 1-phosphotransferase, EC 2.7.1.11
   ITP + 6-O-phosphonato-beta-D-fructofuranose -> H+ + IDP + 1,6-di-O-phosphonato-beta-D-fructofuranose  (cytosol)
   Genes: BCPNCO_02825

30. ATP:D-fructose-6-phosphate 1-phosphotransferase, EC 2.7.1.11
   ATP + 6-O-phosphonato-beta-D-fructofuranose -> H+ + ADP + 1,6-di-O-phosphonato-beta-D-fructofuranose  (cytosol)
   Genes: BCPNCO_02825

Subsystem: formaldehyde assimilation II (assimilatory RuMP Cycle)